FNEB6-bin-6_model_KBase_model (celawson87/reverseEcology): Pentose and glucuronate interconversions
Organism: an organism or community that the file does not name
15 reactions and 18 genes.
The model file names no subsystems; reactions are grouped by the subsystem or pathway that their identifiers have in BiGG, VMH, KEGG or MetaCyc, so a group may be only a fragment of its pathway.

1. UDP glucose NAD 6 oxidoreductase (rxn00211_c0), EC 1.1.1.22
   H2O + 2 NAD + UDP-glucose <=> 2 NADH + 3 H+ + UDPglucuronate  (cytosol_0)
   Genes: FNEB6-bin-6.genome.CDS.6092 or FNEB6-bin-6.genome.CDS.6320 or FNEB6-bin-6.genome.CDS.4929

2. ATP:D-ribulose 5-phosphotransferase (rxn01114_c0), EC 2.7.1.16, 2.7.1.47
   ATP + D-Ribulose <=> ADP + H+ + D-Ribulose5-phosphate  (cytosol_0)
   Genes: FNEB6-bin-6.genome.CDS.8086

3. L Arabinose aldose ketose isomerase (rxn01292_c0), EC 5.3.1.4
   L-Arabinose <=> L-Ribulose  (cytosol_0)
   Genes: FNEB6-bin-6.genome.CDS.8083

4. ATP:L-ribulose 5-phosphotransferase (rxn01763_c0), EC 2.7.1.16
   ATP + L-Ribulose <=> ADP + H+ + L-ribulose-5-phosphate  (cytosol_0)
   Genes: FNEB6-bin-6.genome.CDS.8086

5. L-ribulose-5-phosphate 4-epimerase (rxn04082_c0), EC 5.1.3.4
   L-ribulose-5-phosphate <=> D-Xylulose5-phosphate  (cytosol_0)
   Genes: FNEB6-bin-6.genome.CDS.8085

6. ATP:D-xylulose 5-phosphotransferase (rxn01199_c0), EC 2.7.1.17
   ATP + D-Lyxulose <=> ADP + H+ + D-Xylulose5-phosphate  (cytosol_0)
   Genes: FNEB6-bin-6.genome.CDS.5256

7. L-ribulose-5-phosphate 3-epimerase (rxn02321_c0), EC 5.-.-.-, 5.1.3.1, 5.1.3.22
   L-ribulose-5-phosphate <=> L-Xylulose 5-phosphate  (cytosol_0)
   Genes: FNEB6-bin-6.genome.CDS.5066

8. D xylose aldose ketose isomerase (rxn01044_c0), EC 5.3.1.5
   Xylose <=> D-Lyxulose  (cytosol_0)
   Genes: ((FNEB6-bin-6.genome.CDS.5255)) or ((FNEB6-bin-6.genome.CDS.6640))

9. D Galacturonate aldose ketose isomerase (rxn01457_c0), EC 5.3.1.12
   D-Galacturonate <=> D-Tagaturonate  (cytosol_0)
   Genes: FNEB6-bin-6.genome.CDS.5720 or FNEB6-bin-6.genome.CDS.8028

10. D-Altronate:NAD+ 3-oxidoreductase (rxn01857_c0), EC 1.1.1.58
   NAD + D-Altronate <=> NADH + H+ + D-Tagaturonate  (cytosol_0)
   Genes: FNEB6-bin-6.genome.CDS.8029

11. 2,5-dioxopentanoate:NADP+ 5-oxidoreductase (rxn00196_c0), EC 1.2.1.26, 1.2.1.3
   H2O + NADP + 2,5-Dioxopentanoate => NADPH + 2-Oxoglutarate + 2 H+  (cytosol_0)
   Genes: FNEB6-bin-6.genome.CDS.4726 or FNEB6-bin-6.genome.CDS.5436

12. D-Mannonate:NAD+ 5-oxidoreductase (rxn01775_c0), EC 1.1.1.57
   NAD + D-Mannonate <=> NADH + H+ + D-Fructuronate  (cytosol_0)
   Genes: FNEB6-bin-6.genome.CDS.8775

13. D glucuronate aldose ketose isomerase (rxn01080_c0), EC 5.3.1.12
   Glucuronate <=> D-Fructuronate  (cytosol_0)
   Genes: FNEB6-bin-6.genome.CDS.5720 or FNEB6-bin-6.genome.CDS.8028

14. D-mannonate hydro-lyase (rxn03885_c0), EC 4.2.1.8
   D-Mannonate => H2O + 2-keto-3-deoxygluconate  (cytosol_0)
   Genes: FNEB6-bin-6.genome.CDS.5718

15. 2-Dehydro-3-deoxy-D-gluconate:NAD+ 5-oxidoreductase (rxn01124_c0), EC 1.1.1.125, 1.1.1.127
   NAD + 2-keto-3-deoxygluconate <=> NADH + H+ + 2,5-Diketo-3-deoxy-D-gluconate  (cytosol_0)
   Genes: FNEB6-bin-6.genome.CDS.8026

Genes: FNEB6-bin-6.genome.CDS.6092, FNEB6-bin-6.genome.CDS.6320, FNEB6-bin-6.genome.CDS.4929, FNEB6-bin-6.genome.CDS.5256, FNEB6-bin-6.genome.CDS.8085, FNEB6-bin-6.genome.CDS.8086, FNEB6-bin-6.genome.CDS.8083, FNEB6-bin-6.genome.CDS.5255, FNEB6-bin-6.genome.CDS.6640, FNEB6-bin-6.genome.CDS.8026, FNEB6-bin-6.genome.CDS.5720, FNEB6-bin-6.genome.CDS.8028, FNEB6-bin-6.genome.CDS.8029, FNEB6-bin-6.genome.CDS.4726, FNEB6-bin-6.genome.CDS.5436, FNEB6-bin-6.genome.CDS.5066, FNEB6-bin-6.genome.CDS.8775, FNEB6-bin-6.genome.CDS.5718